Peptide metabolism in an organism or community that the file does not name
Subsystem of MegaModel for ASV00008 from 14 GCFs (ModelSEED/ProjectNotebooks), a genome-scale metabolic model of an organism or community that the file does not name. It holds 15 reactions and 2 genes.
The model file names no subsystems; reactions are grouped by the subsystem or pathway that their identifiers have in BiGG, VMH, KEGG or MetaCyc, so a group may be only a fragment of its pathway.

reaction | equation | compartment | EC | gene rule | PMID
Hydrolysis of L-alanyl-L-aspartate | L-alanyl-L-aspartate + H2O <=> L-alanine + L-aspartate | cytosol | 3.4.11.23 | HMPREF5175_RS00650 or HMPREF5175_RS00940 | -
Hydrolysis of L-alanyl-L-glutamine | L-alanyl-L-glutamine + H2O <=> L-alanine + L-glutamine | cytosol | 3.4.11.23 | HMPREF5175_RS00650 or HMPREF5175_RS00940 | -
Hydrolysis of L-alanyl-L-glutamate | L-alanyl-L-glutamate + H2O <=> L-alanine + L-glutamate | cytosol | 3.4.11.23 | HMPREF5175_RS00650 or HMPREF5175_RS00940 | -
Hydrolysis of L-alanylglycine | L-alanylglycine + H2O <=> Glycine + L-alanine | cytosol | 3.4.11.23 | HMPREF5175_RS00650 or HMPREF5175_RS00940 | -
Hydrolysis of L-alanyl-L-histidine | L-alanyl-L-histidine + H2O <=> L-histidine + L-alanine | cytosol | 3.4.11.23 | HMPREF5175_RS00650 or HMPREF5175_RS00940 | -
Hydrolysis of L-alanyl-L-leucine | L-alanyl-L-leucine + H2O <=> L-leucine + L-alanine | cytosol | 3.4.11.23 | HMPREF5175_RS00650 or HMPREF5175_RS00940 | -
Hydrolysis of L-alanyl-L-threonine | L-alanyl-L-threonine + H2O <=> L-threonine + L-alanine | cytosol | 3.4.11.23 | HMPREF5175_RS00650 or HMPREF5175_RS00940 | -
Hydrolysis of L-methionyl-L-alanine | L-methionyl-L-alanine + H2O <=> L-alanine + L-methionine | cytosol | 3.4.11.23 | HMPREF5175_RS00650 or HMPREF5175_RS00940 | -
Hydrolysis of Glycyl-L-methionine | Glycyl-L-methionine + H2O <=> Glycine + L-methionine | cytosol | 3.4.11.23 | HMPREF5175_RS00650 or HMPREF5175_RS00940 | -
Hydrolysis of Glycyl-L-asparagine | Glycyl-L-asparagine + H2O <=> L-asparagine + Glycine | cytosol | 3.4.11.23 | HMPREF5175_RS00650 or HMPREF5175_RS00940 | -
Hydrolysis of Glycyl-L-aspartate | Glycyl-L-aspartate + H2O <=> L-aspartate + Glycine | cytosol | 3.4.11.23 | HMPREF5175_RS00650 or HMPREF5175_RS00940 | -
Hydrolysis of Glycyl-L-glutamine | Glycyl-L-glutamine + H2O <=> L-glutamine + Glycine | cytosol | 3.4.11.23 | HMPREF5175_RS00650 or HMPREF5175_RS00940 | -
Hydrolysis of Glycyl-L-glutamate | Glycyl-L-glutamate + H2O <=> L-glutamate + Glycine | cytosol | 3.4.11.23 | HMPREF5175_RS00650 or HMPREF5175_RS00940 | -
Hydrolysis of Glycyl-L-tyrosine | Glycyl-L-tyrosine + H2O <=> L-tyrosine + Glycine | cytosol | 3.4.11.23 | HMPREF5175_RS00650 or HMPREF5175_RS00940 | -
Gly-Cys aminopeptidase | Gly-Cys + H2O => L-cysteine + Glycine | cytosol | - | HMPREF5175_RS00650 or HMPREF5175_RS00940 | -